Model Exported from COBRA Toolbox (hongzhonglu/yeast_GEM_multi_omics_analysis): Terpenoid backbone biosynthesis
Organism: Saccharomyces cerevisiae S288C
22 reactions and 11 genes.

1. cis-prenyltransferase step 01 (r_0281)
   farnesyl diphosphate + isopentenyl diphosphate => diphosphate + geranylgeranyl diphosphate  (cytoplasm)
   Genes: RER2 [YBR002C] or SRT1 [YMR101C]

2. cis-prenyltransferase step 03 (r_0283)
   isopentenyl diphosphate + pentaprenyl diphosphate => diphosphate + hexaprenyl diphosphate  (cytoplasm)
   Genes: RER2 [YBR002C] or SRT1 [YMR101C]

3. cis-prenyltransferase step 04 (r_0284)
   hexaprenyl diphosphate + isopentenyl diphosphate => diphosphate + heptaprenyl diphosphate  (cytoplasm)
   Genes: RER2 [YBR002C] or SRT1 [YMR101C]

4. cis-prenyltransferase step 05 (r_0285)
   heptaprenyl diphosphate + isopentenyl diphosphate => diphosphate + octaprenyl diphosphate  (cytoplasm)
   Genes: RER2 [YBR002C] or SRT1 [YMR101C]

5. cis-prenyltransferase step 06 (r_0286)
   isopentenyl diphosphate + octaprenyl diphosphate => diphosphate + nonaprenyl diphosphate  (cytoplasm)
   Genes: RER2 [YBR002C] or SRT1 [YMR101C]

6. cis-prenyltransferase step 07 (r_0287)
   isopentenyl diphosphate + nonaprenyl diphosphate => decaprenyl diphosphate + diphosphate  (cytoplasm)
   Genes: RER2 [YBR002C] or SRT1 [YMR101C]

7. cis-prenyltransferase step 08 (r_0288)
   decaprenyl diphosphate + isopentenyl diphosphate => diphosphate + undecaprenyl diphosphate  (cytoplasm)
   Genes: RER2 [YBR002C] or SRT1 [YMR101C]

8. cis-prenyltransferase step 09 (r_0289)
   isopentenyl diphosphate + undecaprenyl diphosphate => diphosphate + dodecaprenyl diphosphate  (cytoplasm)
   Genes: RER2 [YBR002C] or SRT1 [YMR101C]

9. cis-prenyltransferase step 10 (r_0290)
   dodecaprenyl diphosphate + isopentenyl diphosphate => diphosphate + tridecaprenyl diphosphate  (cytoplasm)
   Genes: RER2 [YBR002C] or SRT1 [YMR101C]

10. cis-prenyltransferase step 11 (r_0291)
   isopentenyl diphosphate + tridecaprenyl diphosphate => diphosphate + tetradecaprenyl diphosphate  (cytoplasm)
   Genes: RER2 [YBR002C] or SRT1 [YMR101C]

11. cis-prenyltransferase step 12 (r_0292)
   isopentenyl diphosphate + tetradecaprenyl diphosphate => diphosphate + pentadecaprenyl diphosphate  (cytoplasm)
   Genes: RER2 [YBR002C] or SRT1 [YMR101C]

12. cis-prenyltransferase step 13 (r_0293)
   isopentenyl diphosphate + pentadecaprenyl diphosphate => diphosphate + hexadecaprenyl diphosphate  (cytoplasm)
   Genes: RER2 [YBR002C] or SRT1 [YMR101C]

13. hydroxymethylglutaryl CoA synthase (r_0559)
   acetoacetyl-CoA + acetyl-CoA + H2O => 3-hydroxy-3-methylglutaryl-CoA + coenzyme A + H+  (cytoplasm)
   Genes: ERG13 [YML126C]
   Note: alternative MetaNetX ID MNXR100660 (PR #220)

14. hydroxymethylglutaryl CoA reductase (r_0558)
   3-hydroxy-3-methylglutaryl-CoA + 2 H+ + 2 NADPH => (R)-mevalonate + coenzyme A + 2 NADP(+)  (cytoplasm)
   Genes: HMG2 [YLR450W] or HMG1 [YML075C]
   Note: alternative MetaNetX ID MNXR100659 (PR #220)

15. mevalonate kinase (atp) (r_0735)
   (R)-mevalonate + ATP => (R)-5-phosphomevalonic acid + ADP + H+  (cytoplasm)
   Genes: ERG12 [YMR208W]

16. phosphomevalonate kinase (r_0904)
   (R)-5-phosphomevalonic acid + ATP => (R)-5-diphosphomevalonic acid + ADP  (cytoplasm)
   Genes: ERG8 [YMR220W]

17. mevalonate pyrophoshate decarboxylase (r_0739)
   (R)-5-diphosphomevalonic acid + ATP => ADP + carbon dioxide + isopentenyl diphosphate + phosphate  (cytoplasm)
   Genes: MVD1 [YNR043W]

18. dimethylallyltranstransferase (r_0355)
   isopentenyl diphosphate + prenyl diphosphate(3-) => diphosphate + geranyl diphosphate  (cytoplasm)
   Genes: ERG20 [YJL167W]

19. geranyltranstransferase (r_0462)
   geranyl diphosphate + isopentenyl diphosphate => farnesyl diphosphate + diphosphate  (cytoplasm)
   Genes: ERG20 [YJL167W]

20. farnesyltranstransferase (r_0373)
   farnesyl diphosphate + isopentenyl diphosphate => geranylgeranyl diphosphate + diphosphate  (cytoplasm)
   Genes: BTS1 [YPL069C]

21. isopentenyl-diphosphate D-isomerase (r_0667)
   isopentenyl diphosphate <=> prenyl diphosphate(3-)  (cytoplasm)
   Genes: IDI1 [YPL117C]

22. hydroxymethylglutaryl CoA synthase (r_0560)
   acetoacetyl-CoA + acetyl-CoA + H2O => 3-hydroxy-3-methylglutaryl-CoA + coenzyme A + H+  (cytoplasm)
   Genes: ERG13 [YML126C]